525328.13 (emmamglass/bacterialvaginosis_interactions): Aminobenzoate degradation
Organism: Lactobacillus iners DSM 13335
3 reactions and 6 genes.
The model file names no subsystems; reactions are grouped by the subsystem or pathway that their identifiers have in BiGG, VMH, KEGG or MetaCyc, so a group may be only a fragment of its pathway.
The model names genes by KEGG entries, such as vei:Veis_0353. These are probably homologs, not this organism's own genes.

- Benzamide + H2O => Benzoate + NH3 in the cytosol. Acylamide aminohydrolase (EC 3.5.1.4), encoded by vei:Veis_0353 or lagg:B0E33_10030 or abae:CL176_08690.
- 4-Nitrophenyl phosphate + H2O <=> PNP + Phosphate in the cytosol. 4-Nitrophenylphosphatase (EC 3.1.3.1, 3.1.3.2, 3.1.3.41), encoded by lku:APS55_07250 or lpw:LpgJCM5343_04420.
- Vanillin + H2O + NAD <=> Vanillate + NADH + 2 H+ in the cytosol. vanillin:NAD oxidoreductase (EC 1.2.1.67), encoded by pstg:E8M01_18255.